One subsystem of Prokaryote_Universal (emmamglass/reconstructor), a genome-scale metabolic model of an organism or community that the file does not name: 4778 reactions (part 8 of 19).
The model file names no subsystems; reactions are grouped by the subsystem or pathway that their identifiers have in BiGG, VMH, KEGG or MetaCyc, so a group may be only a fragment of its pathway.

1924. NMN peroxisomal transport via proton symport
   H+ [extracellular] + Nicotinamide ribonucleotide [extracellular] <-> H+ [cytosol] + Nicotinamide ribonucleotide [cytosol]

1925. NMN permease
   Nicotinamide ribonucleotide [extracellular] <-> Nicotinamide ribonucleotide [cytosol]

1926. NMN transport via NMN glycohydrolase (periplasm), EC 3.2.2.14
   H2O [extracellular] + Nicotinamide ribonucleotide [extracellular] <-> H+ [cytosol] + ribose-5-phosphate [cytosol] + Nicotinamide [cytosol]

1927. Ribose 5-phosphate transport via diffusion (extracellular to periplasm)
   ribose-5-phosphate [extracellular] <-> ribose-5-phosphate [cytosol]

1928. NMN transport via NMN glycohydrolase, EC 3.2.2.14
   H2O [extracellular] + Nicotinamide ribonucleotide [extracellular] <-> H+ [cytosol] + ribose-5-phosphate [cytosol] + Nicotinamide [cytosol]

1929. Intracellular D Ribose 5 Phosphatetransport Between Cytosol And Plastid
   ribose-5-phosphate [extracellular] <-> ribose-5-phosphate [cytosol]

1930. Intracellular_D_Ribose_5_phosphatetransport
   ribose-5-phosphate [extracellular] <-> ribose-5-phosphate [cytosol]

1931. Nicotinamide Transport
   Nicotinamide [extracellular] <-> Nicotinamide [cytosol]

1932. rxn11334
   H+ [extracellular] + Nicotinamide [extracellular] <-> H+ [cytosol] + Nicotinamide [cytosol]

1933. Nicotinamide acid uptake
   Nicotinamide [extracellular] <-> Nicotinamide [cytosol]

1934. Nicotinamide acid uptake
   Nicotinamide [extracellular] <-> Nicotinamide [cytosol]

1935. Nitrate reductase (Menaquinol-8) (periplasm), EC 1.7.99.4
   H+ [extracellular] + Nitrate [extracellular] + Menaquinol 8 [extracellular] -> H2O [cytosol] + Nitrite [cytosol] + Menaquinone 8 [cytosol]

1936. Nitrate reductase (Menaquinol-8) (periplasm)
   H+ [extracellular] + Nitrate [extracellular] + Menaquinol 8 [extracellular] -> H2O [cytosol] + Nitrite [cytosol] + Menaquinone 8 [cytosol]

1937. nitric oxide transport via diffusion (extracellular to periplasm)
   NO [extracellular] <-> NO [cytosol]

1938. NO transport (diffusion)
   NO [extracellular] <-> NO [cytosol]

1939. NO transport (diffusion)
   NO [extracellular] <-> NO [cytosol]

1940. nitrite Reductase (Ubiquinole-8, periplasm)
   H+ [extracellular] + Nitrite [extracellular] + 3 Ubiquinol-8 [extracellular] -> 2 H2O [cytosol] + NH3 [cytosol] + 3 Ubiquinone-8 [cytosol]

1941. nitrite Reductase (Menaquinole-8, periplasm)
   H+ [extracellular] + Nitrite [extracellular] + 3 Menaquinol 8 [extracellular] -> 2 H2O [cytosol] + NH3 [cytosol] + 3 Menaquinone 8 [cytosol]

1942. superoxide anion transport via diffusion (extracellular to periplasm)
   O2- [extracellular] <-> O2- [cytosol]

1943. Trans-Rxnbwi-115401.Ce.Maizeexp.Super-Oxide_Super-Oxide
   O2- [extracellular] <-> O2- [cytosol]

1944. Trans-Rxnbwi-115401.Cm.Maizeexp.Super-Oxide_Super-Oxide
   O2- [extracellular] <-> O2- [cytosol]

1945. TRANS-RXNBWI-115401
   O2- [extracellular] <-> O2- [cytosol]

1946. TRANS-RXNBWI-115401
   O2- [extracellular] <-> O2- [cytosol]

1947. oxygen transport via diffusion (extracellular to periplasm)
   O2 [extracellular] <-> O2 [cytosol]

1948. Trans-Rxn0-474.Cp
   O2 [extracellular] <-> O2 [cytosol]

1949. Octadecanoate transport via facilitated irreversible diffusion (extracellular to periplasm)
   ocdca [extracellular] <-> ocdca [cytosol]

1950. Trans-Rxnavi-26408.Ce.Brachyexp.Stearic Acid Stearic Acid
   ocdca [extracellular] <-> ocdca [cytosol]

1951. Octadecanoate transport via proton symport
   H+ [extracellular] + ocdca [extracellular] <-> H+ [cytosol] + ocdca [cytosol]

1952. transport of octadenoate [extraorganism-cytosol](secondary symport)
   H+ [extracellular] + ocdca [extracellular] <-> H+ [cytosol] + ocdca [cytosol]

1953. Fatty Acid Transport (18:0)
   ocdca [extracellular] <-> ocdca [cytosol]

1954. Octadecenoate (n-C18:1) transport via facilitated irreversible diffusion (extracellular to periplasm)
   octadecenoate [extracellular] <-> octadecenoate [cytosol]

1955. Octadecenoate (n-C18:1) transport in via uniport
   octadecenoate [extracellular] <-> octadecenoate [cytosol]

1956. Octadecenoate (n-C18:1) transport in via proton symport
   H+ [extracellular] + octadecenoate [extracellular] <-> H+ [cytosol] + octadecenoate [cytosol]

1957. Fatty Acid Transport (18:1(11Z))
   octadecenoate [extracellular] <-> octadecenoate [cytosol]

1958. Octanoate transport via diffusion (extracellular to periplasm)
   octanoate [extracellular] <-> octanoate [cytosol]

1959. fatty acid peroxisomal transport
   octanoate [extracellular] <-> octanoate [cytosol]

1960. transport of octanoate [extraorganism-cytosol](secondary symport)
   H+ [extracellular] + octanoate [extracellular] <-> H+ [cytosol] + octanoate [cytosol]

1961. Trans-Rxn0-272.Cp
   octanoate [extracellular] <-> octanoate [cytosol]

1962. Trans-Rxnavi-26408.Ce.Brachyexp.Cpd-195_Cpd-195
   octanoate [extracellular] <-> octanoate [cytosol]

1963. ornithine transport via ABC system (periplasm), EC 3.6.3.21
   H2O [extracellular] + ATP [cytosol] + Ornithine [extracellular] -> ADP [cytosol] + Phosphate [cytosol] + Ornithine [cytosol] + H+ [cytosol]

1964. Orotate transport via proton symport (2 H) (periplasm)
   2 H+ [extracellular] + Orotate [extracellular] <-> 2 H+ [cytosol] + Orotate [cytosol]

1965. Orotate transport via diffusion (extracellular to periplasm)
   Orotate [extracellular] <-> Orotate [cytosol]

1966. EX_orot_e
   Orotate [extracellular] <-> Orotate [cytosol]

1967. OROATP
   H+ [extracellular] + Orotate [extracellular] <-> H+ [cytosol] + Orotate [cytosol]

1968. EX_orot_e
   Orotate [extracellular] <-> Orotate [cytosol]

1969. EX_orot_e
   Orotate [extracellular] <-> Orotate [cytosol]

1970. phenylacetaldehyde reversible transport via proton symport (periplasm)
   H+ [extracellular] + alpha-Tolualdehyde [extracellular] <-> H+ [cytosol] + alpha-Tolualdehyde [cytosol]

1971. phenethylacetaldehyde transport via diffusion (extracellular to periplasm)
   alpha-Tolualdehyde [extracellular] <-> alpha-Tolualdehyde [cytosol]

1972. Phenylacetaldehyde transport in via proton symport
   H+ [extracellular] + alpha-Tolualdehyde [extracellular] <-> H+ [cytosol] + alpha-Tolualdehyde [cytosol]

1973. Phenylacetaldehyde transport (extracellular)
   alpha-Tolualdehyde [extracellular] <-> alpha-Tolualdehyde [cytosol]

1974. Phenylacetaldehyde transport (mitochondrial)
   alpha-Tolualdehyde [extracellular] <-> alpha-Tolualdehyde [cytosol]

1975. phenethylamine transport via diffusion (extracellular to periplasm)
   Phenethylamine [extracellular] <-> Phenethylamine [cytosol]

1976. Phenethylamine transport in via proton symport
   Phenethylamine [extracellular] <-> Phenethylamine [cytosol]

1977. Phenethylamine transport via proton antiport
   H+ [extracellular] + Phenethylamine [extracellular] <-> H+ [cytosol] + Phenethylamine [cytosol]

1978. Trans-Rxn0-284.Cp
   Phenethylamine [extracellular] <-> Phenethylamine [cytosol]

1979. phosphate reversible transport via symport (periplasm), EC 2.A.20.-.-
   Phosphate [extracellular] + H+ [extracellular] <-> Phosphate [cytosol] + H+ [cytosol]

1980. phosphate transport via diffusion (extracellular to periplasm)
   Phosphate [extracellular] <-> Phosphate [cytosol]

1981. phosphate transport via ABC system (uptake, periplasm), EC 3.6.3.27, 3.A.1.7.-, 7.3.2.1
   H2O [extracellular] + ATP [cytosol] + Phosphate [extracellular] -> ADP [cytosol] + 2 Phosphate [cytosol] + H+ [cytosol]

1982. propanal transport via diffusion (extracellular to periplasm)
   Propanal [extracellular] <-> Propanal [cytosol]

1983. propanal transport via channel (periplasm)
   Propanal [extracellular] <-> Propanal [cytosol]

1984. 3-phenylpropionate transport via proton symport, reversible (periplasm)
   H+ [extracellular] + Phenylpropanoate [extracellular] <-> H+ [cytosol] + Phenylpropanoate [cytosol]

1985. 3-phenylpropionate transport via diffusion (extracellular to periplasm)
   Phenylpropanoate [extracellular] <-> Phenylpropanoate [cytosol]

1986. 3-phenylpropionate transport via proton symport, reversible
   H+ [extracellular] + Phenylpropanoate [extracellular] <-> H+ [cytosol] + Phenylpropanoate [cytosol]

1987. Trans-Rxn0-282.Cp
   Phenylpropanoate [extracellular] <-> Phenylpropanoate [cytosol]

1988. Phosphonate transport via diffusion (extracellular to periplasm)
   Phosphonate [extracellular] <-> Phosphonate [cytosol]

1989. Phosphonate-Transporting Atpase, EC 3.6.3.28, 7.3.2.2
   H2O [extracellular] + ATP [cytosol] + Phosphonate [extracellular] <-> ADP [cytosol] + Phosphate [cytosol] + H+ [cytosol] + Phosphonate [cytosol]

1990. L-proline transport via ABC system (periplasm), EC 3.6.3.22
   H2O [extracellular] + ATP [cytosol] + L-Proline [extracellular] -> ADP [cytosol] + Phosphate [cytosol] + H+ [cytosol] + L-Proline [cytosol]

1991. L-Prolinylglycine (Pro-Gly) transport via ABC system (periplasm)
   H2O [extracellular] + ATP [cytosol] + L-Prolinylglycine [extracellular] -> ADP [cytosol] + Phosphate [cytosol] + H+ [cytosol] + L-Prolinylglycine [cytosol]

1992. L-Prolinylglycine transport via diffusion (extracellular to periplasm)
   L-Prolinylglycine [extracellular] <-> L-Prolinylglycine [cytosol]

1993. psicoselysine transport via proton symport (periplasm)
   H+ [extracellular] + psicoselysine [extracellular] <-> H+ [cytosol] + psicoselysine [cytosol]

1994. psicoselysine transporter via diffusion (extracellular)
   psicoselysine [extracellular] <-> psicoselysine [cytosol]

1995. TRANS-RXN0-418.cp
   psicoselysine [extracellular] <-> psicoselysine [cytosol]

1996. putrescine transport via ABC system (periplasm), EC 3.6.3.31
   H2O [extracellular] + ATP [cytosol] + Putrescine [extracellular] -> ADP [cytosol] + Phosphate [cytosol] + H+ [cytosol] + Putrescine [cytosol]

1997. D-ribose transport via ABC system (periplasm), EC 3.6.3.17
   H2O [extracellular] + ATP [cytosol] + D-Ribose [extracellular] -> ADP [cytosol] + Phosphate [cytosol] + H+ [cytosol] + D-Ribose [cytosol]

1998. D-sorbitol transport via PEP:Pyr PTS (periplasm)
   Phosphoenolpyruvate [cytosol] + Sorbitol [extracellular] -> Pyruvate [cytosol] + D-mannitol-1-phosphate [cytosol]

1999. shikimate transport in via proton symport (periplasm)
   H+ [extracellular] + Shikimate [extracellular] <-> H+ [cytosol] + Shikimate [cytosol]

2000. shikimate transport via diffusion (extracellular to periplasm)
   Shikimate [extracellular] <-> Shikimate [cytosol]

2001. shikimate transport in via proton symport
   H+ [extracellular] + Shikimate [extracellular] <-> H+ [cytosol] + Shikimate [cytosol]

2002. shikimate transport via diffusion
   Shikimate [extracellular] <-> Shikimate [cytosol]

2003. SO2 transport via diffusion (extracellular to periplasm)
   Sulfur dioxide [extracellular] <-> Sulfur dioxide [cytosol]

2004. SO2 transport via diffusion (periplasm)
   Sulfur dioxide [extracellular] <-> Sulfur dioxide [cytosol]

2005. spermidine transport via ABC system (periplasm), EC 3.6.3.31
   H2O [extracellular] + ATP [cytosol] + Spermidine [extracellular] -> ADP [cytosol] + Phosphate [cytosol] + H+ [cytosol] + Spermidine [cytosol]

2006. sucrose transport transport via diffusion (extracellular to periplasm)
   Sucrose [extracellular] <-> Sucrose [cytosol]

2007. Trans-Rxnavi-26524.Ce.Brachyexp.Sucrose_Sucrose
   H+ [extracellular] + Sucrose [extracellular] <-> H+ [cytosol] + Sucrose [cytosol]

2008. Trans-Rxnbwi-115454.Ce
   Sucrose [extracellular] <-> Sucrose [cytosol]

2009. TCV4
   Sucrose [extracellular] <-> Sucrose [cytosol]

2010. TCV4
   Sucrose [extracellular] <-> Sucrose [cytosol]

2011. sulfate transport via ABC system (periplasm), EC 3.6.3.25
   H2O [extracellular] + ATP [cytosol] + Sulfate [extracellular] -> ADP [cytosol] + Phosphate [cytosol] + Sulfate [cytosol] + H+ [cytosol]

2012. sulfoacetate transport via ABC system (periplasm)
   H2O [extracellular] + ATP [cytosol] + Sulfoacetate [extracellular] -> ADP [cytosol] + Phosphate [cytosol] + H+ [cytosol] + Sulfoacetate [cytosol]

2013. taurine transport via ABC system (periplasm), EC 3.6.3.36, 3.A.1.17.-
   H2O [extracellular] + ATP [cytosol] + Taurine [extracellular] -> ADP [cytosol] + Phosphate [cytosol] + H+ [cytosol] + Taurine [cytosol]

2014. Thiocyanate transport via diffusion (extracellular to periplasm)
   Thiocyanate [extracellular] <-> Thiocyanate [cytosol]

2015. Thiocyanate transport via diffusion
   Thiocyanate [extracellular] <-> Thiocyanate [cytosol]

2016. NAD(P) transhydrogenase (periplasm), EC 1.6.1.1
   NADH [cytosol] + NADP [cytosol] + 2 H+ [extracellular] <-> NAD [cytosol] + NADPH [cytosol] + 2 H+ [cytosol]

2017. thiamine transport via ABC system (periplasm), EC 7.6.2.p
   H2O [extracellular] + ATP [cytosol] + Thiamin [extracellular] -> ADP [cytosol] + Phosphate [cytosol] + H+ [cytosol] + Thiamin [cytosol]

2018. L-threonine transport via ABC system (periplasm), EC 3.6.3.21
   H2O [extracellular] + ATP [cytosol] + L-Threonine [extracellular] -> ADP [cytosol] + Phosphate [cytosol] + H+ [cytosol] + L-Threonine [cytosol]

2019. phospho-L-threonine transport via diffusion (extracellular to periplasm)
   L-Threonine phosphate [extracellular] <-> L-Threonine phosphate [cytosol]

2020. L-Threonine phosphate transport in via proton symport
   H+ [extracellular] + L-Threonine phosphate [extracellular] <-> H+ [cytosol] + L-Threonine phosphate [cytosol]

2021. Trimethylamine N-oxide reductase (menaquinol 8) (periplasm)
   H+ [extracellular] + (CH3)3NO [extracellular] + Menaquinol 8 [extracellular] -> H2O [cytosol] + (CH3)3N [cytosol] + Menaquinone 8 [cytosol]

2022. Trimethylamine transport via diffusion (extracellular to periplasm)
   (CH3)3N [extracellular] <-> (CH3)3N [cytosol]

2023. Trimethylamine symport
   H+ [extracellular] + (CH3)3N [extracellular] <-> H+ [cytosol] + (CH3)3N [cytosol]

2024. Trimethylamine N-oxide reductase (demethylmenaquinol 8) (periplasm)
   H+ [extracellular] + (CH3)3NO [extracellular] + 2-Demethylmenaquinol 8 [extracellular] -> H2O [cytosol] + (CH3)3N [cytosol] + 2-Demethylmenaquinone 8 [cytosol]

2025. Trimethylamine N-oxide transport via diffusion (extracellular to periplasm)
   (CH3)3NO [extracellular] <-> (CH3)3NO [cytosol]

2026. Trehalose Phosphotransferase System
   Phosphoenolpyruvate [cytosol] + TRHL [extracellular] -> Pyruvate [cytosol] + Trehalose 6-phosphate [cytosol]

2027. trehalose transport via diffusion (extracellular to periplasm)
   TRHL [extracellular] <-> TRHL [cytosol]

2028. Trans-Rxnavi-26524.Ce.Brachyexp.Trehalose_Trehalose
   H+ [extracellular] + TRHL [extracellular] <-> H+ [cytosol] + TRHL [cytosol]

2029. trehalose vacuolar transport via proton symport
   H+ [extracellular] + TRHL [extracellular] <-> H+ [cytosol] + TRHL [cytosol]

2030. Rxn0-1683.Ce.Maizeexp.Trehalose_Trehalose
   TRHL [extracellular] <-> TRHL [cytosol]

2031. thiosulfate transport via ABC system (periplasm), EC 3.6.3.25, 7.3.2.d
   H2O [extracellular] + ATP [cytosol] + H2S2O3 [extracellular] -> ADP [cytosol] + Phosphate [cytosol] + H+ [cytosol] + H2S2O3 [cytosol]

2032. Tetradecanoate transport via facilitated irreversible diffusion (extracellular to periplasm)
   Myristic acid [extracellular] <-> Myristic acid [cytosol]

2033. Trans-Rxnavi-26408.Ce.Brachyexp.Cpd-7836_Cpd-7836
   Myristic acid [extracellular] <-> Myristic acid [cytosol]

2034. fatty acid peroxisomal transport
   Myristic acid [extracellular] <-> Myristic acid [cytosol]

2035. Tetradecanoate transport via proton symport
   H+ [extracellular] + Myristic acid [extracellular] <-> H+ [cytosol] + Myristic acid [cytosol]

2036. transport of tetradecanoate [extraorganism-cytosol](secondary symport)
   H+ [extracellular] + Myristic acid [extracellular] <-> H+ [cytosol] + Myristic acid [cytosol]

2037. Tetradecenoate transport via facilitated irreversible diffusion (extracellular to periplasm)
   tetradecenoate [extracellular] <-> tetradecenoate [cytosol]

2038. fatty acid peroxisomal transport
   tetradecenoate [extracellular] <-> tetradecenoate [cytosol]

2039. tungstate transport via diffusion (extracellular to periplasm)
   tungstate [extracellular] <-> tungstate [cytosol]

2040. phopho-L-tyrosine transport via diffusion (extracellular to periplasm)
   Phosphotyrosine [extracellular] <-> Phosphotyrosine [cytosol]

2041. Phosphotyrosine transport via proton symport
   H+ [extracellular] + Phosphotyrosine [extracellular] <-> H+ [cytosol] + Phosphotyrosine [cytosol]

2042. UDP-N-acetyl-D-glucosamine transport via diffusion (extracellular to periplasm)
   UDP-N-acetylglucosamine [extracellular] <-> UDP-N-acetylglucosamine [cytosol]

2043. Trans-Rxnbwi-115630.Ce.Maizeexp.Udp-N-Acetyl-D-Glucosamine_Udp-N-Acetyl-D-Glucosamine
   UDP-N-acetylglucosamine [extracellular] <-> UDP-N-acetylglucosamine [cytosol]

2044. Trans-Rxnbwi-115630.Cg.Maizeexp.Udp-N-Acetyl-D-Glucosamine_Udp-N-Acetyl-D-Glucosamine
   UDP-N-acetylglucosamine [extracellular] <-> UDP-N-acetylglucosamine [cytosol]

2045. UDP-N-acetyl-D-galactosamine transport via diffusion (extracellular to periplasm)
   UDP-N-acetyl-D-galactosamine [extracellular] <-> UDP-N-acetyl-D-galactosamine [cytosol]

2046. UDP-D-glucuronate transport via diffusion (extracellular to periplasm)
   UDPglucuronate [extracellular] <-> UDPglucuronate [cytosol]

2047. Trans-Rxnbwi-115630.Ce.Maizeexp.Udp-Glucuronate_Udp-Glucuronate
   UDPglucuronate [extracellular] <-> UDPglucuronate [cytosol]

2048. TRANS-RXNBWI-115630
   UDPglucuronate [extracellular] <-> UDPglucuronate [cytosol]

2049. TRANS-RXNBWI-115630
   UDPglucuronate [extracellular] <-> UDPglucuronate [cytosol]

2050. Trans-Rxnbwi-115630.Cg.Maizeexp.Udp-Glucuronate_Udp-Glucuronate
   UDPglucuronate [extracellular] <-> UDPglucuronate [cytosol]

2051. UDPglucose transport via diffusion (extracellular to periplasm)
   UDP-glucose [extracellular] <-> UDP-glucose [cytosol]

2052. Trans-Rxnbwi-115630.Ce.Maizeexp.Cpd-12575_Cpd-12575
   UDP-glucose [extracellular] <-> UDP-glucose [cytosol]

2053. UDP-glucose antiporter
   UDP [extracellular] + UDP-glucose [extracellular] <-> UDP [cytosol] + UDP-glucose [cytosol]

2054. Trans-Rxnbwi-115630.Cg.Maizeexp.Cpd-12575_Cpd-12575
   UDP-glucose [extracellular] <-> UDP-glucose [cytosol]

2055. L-valine transport via ABC system (periplasm), EC 3.6.3.22
   H2O [extracellular] + ATP [cytosol] + L-Valine [extracellular] -> ADP [cytosol] + Phosphate [cytosol] + H+ [cytosol] + L-Valine [cytosol]

2056. XMP transport via diffusion (extracellular to periplasm)
   XMP [extracellular] <-> XMP [cytosol]

2057. Trans-Rxnbwi-115572.Ce.Maizeexp.Xanthosine-5-Phosphate_Xanthosine-5-Phosphate
   H+ [extracellular] + XMP [extracellular] <-> H+ [cytosol] + XMP [cytosol]

2058. D-xylose transport via ABC system (periplasm)
   H2O [extracellular] + ATP [cytosol] + Xylose [extracellular] -> ADP [cytosol] + Phosphate [cytosol] + H+ [cytosol] + Xylose [cytosol]

2059. L-xylulose transport in via proton symport (periplasm)
   H+ [extracellular] + L-Lyxulose [extracellular] <-> H+ [cytosol] + L-Lyxulose [cytosol]

2060. L-xylulose transport via diffusion (extracellular to periplasm)
   L-Lyxulose [extracellular] <-> L-Lyxulose [cytosol]

2061. Trans-Rxnavi-26433.Ce.Brachyexp.L-Xylulose_L-Xylulose
   L-Lyxulose [extracellular] <-> L-Lyxulose [cytosol]

2062. Trans-Rxnavi-26524.Ce.Brachyexp.L-Xylulose_L-Xylulose
   H+ [extracellular] + L-Lyxulose [extracellular] <-> H+ [cytosol] + L-Lyxulose [cytosol]

2063. L-xylulose transport via diffusion
   L-Lyxulose [extracellular] <-> L-Lyxulose [cytosol]

2064. deoxyhypusine synthase, cytosolic/mitochondrial
   H2O [extracellular] + Spermidine [extracellular] + Ubiquinone-6 [extracellular] -> 4-Aminobutanal [cytosol] + 1,3-Propanediamine [cytosol] + Ubiquinol-6 [cytosol]

2065. 4-aminobutanal mitochondrial transport via diffusion
   4-Aminobutanal [extracellular] <-> 4-Aminobutanal [cytosol]

2066. 4-aminobutanal transport via diffusion
   4-Aminobutanal [extracellular] <-> 4-Aminobutanal [cytosol]

2067. 4-aminobutanal transport via diffusion
   4-Aminobutanal [extracellular] <-> 4-Aminobutanal [cytosol]

2068. aspartate oxidase
   FADH2 [cytosol] + Iminoaspartate [cytosol] -> FAD [extracellular] + L-Aspartate [extracellular]

2069. Atp Phosphohydrolase (Polar-Amino-Acid-Importing), EC 3.6.3.21
   H2O [extracellular] + ATP [cytosol] + L-Aspartate [extracellular] -> ADP [cytosol] + Phosphate [cytosol] + L-Aspartate [cytosol] + H+ [cytosol]

2070. Trans-Rxn0-222.Cp, EC 3.6.3.21
   H2O [extracellular] + ATP [cytosol] + L-Aspartate [extracellular] -> ADP [cytosol] + Phosphate [cytosol] + L-Aspartate [cytosol] + H+ [cytosol]

2071. Dolichyl-phosphate D-mannosyltransferase
   H+ [extracellular] + GDP-mannose [extracellular] + Dolichyl phosphate [extracellular] <-> GDP [cytosol] + Dolichyl phosphate D-mannose [cytosol]

2072. NADH dehydrogenase, cytosolic/mitochondrial
   NADH [cytosol] + H+ [extracellular] + Ubiquinone-6 [extracellular] -> NAD [cytosol] + Ubiquinol-6 [cytosol]

2073. formate  dehydrogenase, cytosolic/mitochondrial
   Formate [extracellular] + H+ [extracellular] + Ubiquinone-6 [extracellular] -> CO2 [cytosol] + Ubiquinol-6 [cytosol]

2074. Cytochrome C Oxidase Subunit 1
   O2 [extracellular] + 6 H+ [extracellular] + 4 Cytochrome c2+ [extracellular] <-> 2 H2O [cytosol] + 2 H+ [cytosol] + 4 Cytochrome c3+ [cytosol]

2075. cytochrome-c oxidase (H+/e- = 2), EC 1.9.3.1
   0.5 O2 [extracellular] + 6 H+ [extracellular] + 2 Cytochrome c2+ [extracellular] <-> H2O [cytosol] + 4 H+ [cytosol] + 2 Cytochrome c3+ [cytosol]

2076. cytochrome-c peroxidase, EC 1.11.1.5
   H2O2 [extracellular] + 2 H+ [extracellular] + 2 Cytochrome c2+ [extracellular] <-> 2 H2O [cytosol] + 2 Cytochrome c3+ [cytosol]

2077. cytochrome-c oxidase (2 protons translocated), EC 1.9.3.1
   0.5 O2 [extracellular] + 4 H+ [extracellular] + 2 Cytochrome c2+ [extracellular] <-> H2O [cytosol] + 2 H+ [cytosol] + 2 Cytochrome c3+ [cytosol]

2078. cytochrome c oxidase Complex IV
   O2 [extracellular] + 8 H+ [extracellular] + 4 Cytochrome c2+ [extracellular] <-> 2 H2O [cytosol] + 4 H+ [cytosol] + 4 Cytochrome c3+ [cytosol]

2079. cytochrome c oxidase
   O2 [extracellular] + 10 H+ [extracellular] + 4 Cytochrome c2+ [extracellular] <-> 2 H2O [cytosol] + 6 H+ [cytosol] + 4 Cytochrome c3+ [cytosol]

2080. ATP synthase, vacuole, EC 3.6.3.14
   ADP [cytosol] + Phosphate [extracellular] + 3 H+ [extracellular] <-> H2O [cytosol] + ATP [cytosol] + 2 H+ [cytosol]

2081. ATP synthase, mitochondrial, EC 3.6.3.14
   ADP [cytosol] + Phosphate [extracellular] + 3 H+ [extracellular] <-> H2O [cytosol] + ATP [cytosol] + 2 H+ [cytosol]

2082. ATP synthase, Golgi Apparatus, EC 3.6.3.14
   ADP [cytosol] + Phosphate [extracellular] + 3 H+ [extracellular] <-> H2O [cytosol] + ATP [cytosol] + 2 H+ [cytosol]

2083. Dihydoorotic Acid (Ubiquinone-6), Irreversible
   S-Dihydroorotate [extracellular] + Ubiquinone-6 [extracellular] -> Orotate [cytosol] + Ubiquinol-6 [cytosol]

2084. squalene endoplamic reticular transport
   Supraene [extracellular] <-> Supraene [cytosol]

2085. Squalene-2,3-epoxide endoplamic reticular transport
   Squalene 2,3-oxide [extracellular] <-> Squalene 2,3-oxide [cytosol]

2086. O2  Transport, Endoplasmic Reticulum
   O2 [extracellular] <-> O2 [cytosol]

2087. mannan endoplasmic reticulum transport via diffusion
   Mannan [extracellular] <-> Mannan [cytosol]

2088. Mannan transport via proton symport
   H+ [extracellular] + Mannan [extracellular] <-> H+ [cytosol] + Mannan [cytosol]

2089. H2O endoplasmic reticulum transport
   H2O [extracellular] <-> H2O [cytosol]

2090. Ergosta-5,6,22,24,(28)-tetraen-3beta-ol endoplamic reticular transport
   5,7,22,24(28)-Ergostatetraenol [extracellular] <-> 5,7,22,24(28)-Ergostatetraenol [cytosol]

2091. ATP-dependent permease AUS1
   5,7,22,24(28)-Ergostatetraenol [extracellular] <-> 5,7,22,24(28)-Ergostatetraenol [cytosol]

2092. ATP-dependent permease AUS1
   5,7,22,24(28)-Ergostatetraenol [extracellular] <-> 5,7,22,24(28)-Ergostatetraenol [cytosol]

2093. ergosterol endoplasmic reticular transport
   Ergosterol [extracellular] <-> Ergosterol [cytosol]

2094. Atp-Dependent Permease Aus1
   Ergosterol [extracellular] <-> Ergosterol [cytosol]

2095. dolichol phosphate endoplasmic reticular transport via proton symport
   H+ [extracellular] + Dolichyl phosphate [extracellular] <-> H+ [cytosol] + Dolichyl phosphate [cytosol]

2096. 6-phospho-D-glucono-1,5-lactone endoplasmic reticular transport via diffusion
   6-phospho-D-glucono-1-5-lactone [extracellular] <-> 6-phospho-D-glucono-1-5-lactone [cytosol]

2097. 6-phospho-D-glucono-1,5-lactone transport via diffusion
   6-phospho-D-glucono-1-5-lactone [extracellular] <-> 6-phospho-D-glucono-1-5-lactone [cytosol]

2098. Atp-Dependent Permease Aus1
   Zymosterol [extracellular] <-> Zymosterol [cytosol]

2099. ATP-dependent permease AUS1
   Zymosterol [extracellular] <-> Zymosterol [cytosol]

2100. ATP-dependent permease AUS1
   Zymosterol [extracellular] <-> Zymosterol [cytosol]

2101. Trans-Rxnavi-26433.Ce.Brachyexp.Xylitol_Xylitol
   Xylitol [extracellular] <-> Xylitol [cytosol]

2102. Trans-Rxnavi-26524.Ce.Brachyexp.Xylitol_Xylitol
   H+ [extracellular] + Xylitol [extracellular] <-> H+ [cytosol] + Xylitol [cytosol]

2103. TRANS-RXNAVI-26433
   Xylitol [extracellular] <-> Xylitol [cytosol]

2104. Transport Of Spermine, Extracellular
   Spermine [extracellular] <-> Spermine [cytosol]

2105. spermine transport via proton antiport irreversible
   H+ [extracellular] + Spermine [extracellular] <-> H+ [cytosol] + Spermine [cytosol]

2106. Transport of spermine
   Spermine [extracellular] <-> Spermine [cytosol]

2107. L-sorbitol transport via passive diffusion
   D-Gulitol [extracellular] <-> D-Gulitol [cytosol]

2108. Transport of glucitol, extracellular
   H+ [extracellular] + D-Gulitol [extracellular] <-> H+ [cytosol] + D-Gulitol [cytosol]

2109. Peptide Transporter Ptr2
   H+ [extracellular] + Peptide [extracellular] <-> H+ [cytosol] + Peptide [cytosol]

2110. peptide transport in via ABC transport
   H2O [extracellular] + ATP [cytosol] + Peptide [extracellular] <-> ADP [cytosol] + Phosphate [cytosol] + H+ [cytosol] + Peptide [cytosol]

2111. Transport Of Adenosine 3',5'-Bisphosphate, Extracellular
   Adenosine 3-5-bisphosphate [extracellular] <-> Adenosine 3-5-bisphosphate [cytosol]

2112. Adenosine 3',5'-bisphosphate mitochondrial transport
   Adenosine 3-5-bisphosphate [extracellular] <-> Adenosine 3-5-bisphosphate [cytosol]

2113. PAPS:PAP antiporter
   3-phosphoadenylylsulfate [extracellular] + Adenosine 3-5-bisphosphate [extracellular] <-> 3-phosphoadenylylsulfate [cytosol] + Adenosine 3-5-bisphosphate [cytosol]

2114. -
   3-phosphoadenylylsulfate [extracellular] <-> 3-phosphoadenylylsulfate [cytosol]

2115. -
   3-phosphoadenylylsulfate [extracellular] <-> 3-phosphoadenylylsulfate [cytosol]

2116. Octadecynoate (n-C18:2) transport in via uniport
   octadecynoate [extracellular] <-> octadecynoate [cytosol]

2117. Rxn0-1683.Ce.Maizeexp.Glycolaldehyde_Glycolaldehyde
   Glycolaldehyde [extracellular] <-> Glycolaldehyde [cytosol]

2118. glycoaldehyde mitochondrial transport
   Glycolaldehyde [extracellular] <-> Glycolaldehyde [cytosol]

2119. Trans-Rxnbwi-115506.Cd.Maizeexp.Glycolaldehyde_Glycolaldehyde
   Glycolaldehyde [extracellular] <-> Glycolaldehyde [cytosol]

2120. Trans-Rxnavi-26378.Ce.Brachyexp.Ttp_Ttp
   TTP [extracellular] <-> TTP [cytosol]

2121. Trans-Rxnavi-27988.Ce.Brachyexp.Ttp_Ttp
   H+ [extracellular] + TTP [extracellular] <-> H+ [cytosol] + TTP [cytosol]

2122. TRANS-RXNAVI-26378
   TTP [extracellular] <-> TTP [cytosol]

2123. TRANS-RXNAVI-26378
   TTP [extracellular] <-> TTP [cytosol]

2124. Deoxynucleotide carrier (dttp)
   dTDP [extracellular] + TTP [extracellular] <-> dTDP [cytosol] + TTP [cytosol]

2125. Trans-Rxnavi-26378.Ce.Brachyexp.Tdp_Tdp
   dTDP [extracellular] <-> dTDP [cytosol]

2126. Trans-Rxnavi-27988.Ce.Brachyexp.Tdp_Tdp
   H+ [extracellular] + dTDP [extracellular] <-> H+ [cytosol] + dTDP [cytosol]

2127. TRANS-RXNAVI-26378
   dTDP [extracellular] <-> dTDP [cytosol]

2128. TRANS-RXNAVI-26378
   dTDP [extracellular] <-> dTDP [cytosol]

2129. Transport Of 7,8-Diaminononanoate, Extracellular
   H+ [extracellular] + 7-8-Diaminononanoate [extracellular] <-> H+ [cytosol] + 7-8-Diaminononanoate [cytosol]

2130. DAPA transport
   7-8-Diaminononanoate [extracellular] <-> 7-8-Diaminononanoate [cytosol]

2131. H+-Exporting Atpase, EC 3.6.3.6
   H2O [extracellular] + ATP [cytosol] -> ADP [cytosol] + Phosphate [cytosol] + H+ [cytosol]

2132. S-Adenosylmethionine Permease Sam3
   S-Adenosyl-L-methionine [extracellular] + H+ [extracellular] <-> S-Adenosyl-L-methionine [cytosol] + H+ [cytosol]

2133. Trans-Rxnbwi-115551.Cm
   S-Adenosyl-L-methionine [extracellular] <-> S-Adenosyl-L-methionine [cytosol]

2134. S-Adenosyl-L-Methionine Transport, Nucleus
   S-Adenosyl-L-methionine [extracellular] <-> S-Adenosyl-L-methionine [cytosol]

2135. Trans-Rxnbwi-115551.Ce
   S-Adenosyl-L-methionine [extracellular] <-> S-Adenosyl-L-methionine [cytosol]

2136. S-Adenosyl-L-methionine transport
   S-Adenosyl-L-methionine [extracellular] <-> S-Adenosyl-L-methionine [cytosol]

2137. S-Adenosyl-L-methionine transport
   S-Adenosyl-L-methionine [extracellular] <-> S-Adenosyl-L-methionine [cytosol]

2138. S-Adenosyl-L-methionine reversible transport
   S-Adenosyl-L-methionine [extracellular] + S-Adenosyl-homocysteine [extracellular] <-> S-Adenosyl-L-methionine [cytosol] + S-Adenosyl-homocysteine [cytosol]

2139. Trans-Rxnbwi-115551.Cd
   S-Adenosyl-L-methionine [extracellular] <-> S-Adenosyl-L-methionine [cytosol]

2140. S-Adenosyl-L-Methionine Transport (Golgi)
   S-Adenosyl-L-methionine [extracellular] <-> S-Adenosyl-L-methionine [cytosol]

2141. S-Adenosyl-L-methionine reversible transport
   S-Adenosyl-L-methionine [extracellular] + S-Adenosyl-homocysteine [extracellular] <-> S-Adenosyl-L-methionine [cytosol] + S-Adenosyl-homocysteine [cytosol]

2142. S-adenosyl-L-homocysteine reversible transport, mitochondrial
   S-Adenosyl-homocysteine [extracellular] <-> S-Adenosyl-homocysteine [cytosol]

2143. S-Adenosylhomocysteine Transport, Nucleus
   S-Adenosyl-homocysteine [extracellular] <-> S-Adenosyl-homocysteine [cytosol]

2144. S-Adenosylhomocysteine transport
   S-Adenosyl-homocysteine [extracellular] <-> S-Adenosyl-homocysteine [cytosol]

2145. S-Adenosylhomocysteine Transport, Golgi
   S-Adenosyl-homocysteine [extracellular] <-> S-Adenosyl-homocysteine [cytosol]

2146. Allantoate Permease
   Allantoate [extracellular] <-> Allantoate [cytosol]

2147. Allantoate permease
   Allantoate [extracellular] <-> Allantoate [cytosol]

2148. Transport Of 8-Amino-7-Oxononanoate, Extracellular
   H+ [extracellular] + 8-Amino-7-oxononanoate [extracellular] <-> H+ [cytosol] + 8-Amino-7-oxononanoate [cytosol]

2149. KAPA transport
   8-Amino-7-oxononanoate [extracellular] <-> 8-Amino-7-oxononanoate [cytosol]

2150. KAPA transport
   8-Amino-7-oxononanoate [extracellular] <-> 8-Amino-7-oxononanoate [cytosol]

2151. Gaba-Specific Permease
   H+ [extracellular] + 5-Aminolevulinate [extracellular] <-> H+ [cytosol] + 5-Aminolevulinate [cytosol]

2152. 5-Amino-4-oxopentanoate mitochondrial transport
   5-Aminolevulinate [extracellular] <-> 5-Aminolevulinate [cytosol]

2153. phosphatidylserine Golgi transport, yeast-specific
   ps_BS [extracellular] <-> ps_BS [cytosol]

2154. phosphatidylserine mitochondrial  transport, yeast-specific
   ps_BS [extracellular] <-> ps_BS [cytosol]

2155. phosphatidylserine vacuolar transport, yeast-specific
   ps_BS [extracellular] <-> ps_BS [cytosol]

2156. phosphatidylethanolamine Golgi transport, yeast-specific
   Phosphatidylethanolamine [extracellular] <-> Phosphatidylethanolamine [cytosol]

2157. phosphatidylethanolamine mitochondrial transport, yeast-specific
   Phosphatidylethanolamine [extracellular] <-> Phosphatidylethanolamine [cytosol]

2158. phosphatidylethanolamine vacuolar transport, yeast-specific
   Phosphatidylethanolamine [extracellular] <-> Phosphatidylethanolamine [cytosol]

2159. CO2 Golgi transport
   CO2 [extracellular] <-> CO2 [cytosol]

2160. 5,6,7,8-Tetrahydrofolate transport, diffusion, mitochondrial
   Tetrahydrofolate [extracellular] <-> Tetrahydrofolate [cytosol]

2161. Folate Monoglutamate Transport (Vacuolar Membrane)
   Tetrahydrofolate [extracellular] <-> Tetrahydrofolate [cytosol]

2162. 5,6,7,8-Tetrahydrofolate transport, diffusion
   Tetrahydrofolate [extracellular] <-> Tetrahydrofolate [cytosol]

2163. Tetrahydrofolate uptake carrier
   H+ [extracellular] + Tetrahydrofolate [extracellular] <-> H+ [cytosol] + Tetrahydrofolate [cytosol]

2164. Folate Monoglutamate Transport (Vacuolar Membrane)
   Tetrahydrofolate [extracellular] <-> Tetrahydrofolate [cytosol]

2165. Quinolinate reversible mitochondrial transport
   Quinolinate [extracellular] <-> Quinolinate [cytosol]

2166. PRPP reversible transport, mitochondrial
   PRPP [extracellular] <-> PRPP [cytosol]

2167. PRPP reversible transport
   PRPP [extracellular] <-> PRPP [cytosol]

2168. PRPP reversible transport
   PRPP [extracellular] <-> PRPP [cytosol]

2169. protoporphyrinogen IX mitochondrial transport
   ProtoporphyrinogenIX [extracellular] <-> ProtoporphyrinogenIX [cytosol]

2170. protoporphyrinogen IX transport
   ProtoporphyrinogenIX [extracellular] <-> ProtoporphyrinogenIX [cytosol]

2171. phosphate transporter, mitochondrial, EC 2.A.20.-.-
   Phosphate [extracellular] + H+ [extracellular] <-> Phosphate [cytosol] + H+ [cytosol]

2172. pantothenate mitochondrial transport
   Pantoate [extracellular] <-> Pantoate [cytosol]

2173. panthetheine 4'-phosphate reversible mitochondrial transport
   Phosphopantetheine [extracellular] <-> Phosphopantetheine [cytosol]

2174. Transport of pantetheine 4'-phosphate
   Phosphopantetheine [extracellular] <-> Phosphopantetheine [cytosol]

2175. all-trans-Octaprenyl diphosphate
   Farnesylfarnesylgeraniol [extracellular] <-> Farnesylfarnesylgeraniol [cytosol]

2176. all-trans-Octaprenyl diphosphate
   Farnesylfarnesylgeraniol [extracellular] <-> Farnesylfarnesylgeraniol [cytosol]

2177. all-trans-Octaprenyl diphosphate
   Farnesylfarnesylgeraniol [extracellular] <-> Farnesylfarnesylgeraniol [cytosol]

2178. O2 transport (diffusion)
   O2 [extracellular] <-> O2 [cytosol]

2179. Trans-Rxn4Lz-7057.Cm
   NH3 [extracellular] <-> NH3 [cytosol]

2180. 5,10-Methylenetetrahydrofolate transport, diffusion, mitochondrial
   5-10-Methylenetetrahydrofolate [extracellular] <-> 5-10-Methylenetetrahydrofolate [cytosol]

2181. Aminomethyltransferase, mitochondrial
   NAD [cytosol] + Glycine [extracellular] + Tetrahydrofolate [extracellular] <-> NADH [cytosol] + CO2 [cytosol] + NH3 [cytosol] + 5-10-Methylenetetrahydrofolate [cytosol]

2182. 5,10-Methylenetetrahydrofolate uptake carrier
   H+ [extracellular] + 5-10-Methylenetetrahydrofolate [extracellular] <-> H+ [cytosol] + 5-10-Methylenetetrahydrofolate [cytosol]

2183. 5,10-Methylenetetrahydrofolate transport, diffusion
   5-10-Methylenetetrahydrofolate [extracellular] <-> 5-10-Methylenetetrahydrofolate [cytosol]

2184. indole-3-acetate mitochondrial transport via diffusion
   Indoleacetate [extracellular] <-> Indoleacetate [cytosol]

2185. Trans-Rxnbwi-115459.Ce
   H+ [extracellular] + Indoleacetate [extracellular] <-> H+ [cytosol] + Indoleacetate [cytosol]

2186. TRANS-RXNBWI-115356.ce
   Indoleacetate [extracellular] <-> Indoleacetate [cytosol]

2187. indole-3-acetaldehyde mitochondrial transport via diffusion
   Indoleacetaldehyde [extracellular] <-> Indoleacetaldehyde [cytosol]

2188. Indoleacetaldehyde transport (extracellular)
   Indoleacetaldehyde [extracellular] <-> Indoleacetaldehyde [cytosol]

2189. Hydroxymethylglutaryl-CoA reversible mitochondrial transport
   HMG-CoA [extracellular] <-> HMG-CoA [cytosol]

2190. Trans-Rxnbwi-115401.Cm.Maizeexp.Oh_Oh
   H2O [extracellular] <-> H2O [cytosol]

2191. fumarate reductase, cytosolic/mitochondrial
   Fumarate [extracellular] + FADH2 [extracellular] -> FAD [cytosol] + Succinate [cytosol]

2192. FAD/FMN antiport
   FAD [extracellular] + FMN [extracellular] <-> FAD [cytosol] + FMN [cytosol]

2193. FMN transport
   FMN [extracellular] <-> FMN [cytosol]

2194. FMN transport
   FMN [extracellular] <-> FMN [cytosol]

2195. FMN transport
   FMN [extracellular] <-> FMN [cytosol]

2196. D-erythrose 4-phosphate mtiochondrial transport via diffusion
   D-Erythrose4-phosphate [extracellular] <-> D-Erythrose4-phosphate [cytosol]

2197. Intracellular D Erythrose 4 Phosphate Transport Between Cytosol And Plastid
   D-Erythrose4-phosphate [extracellular] <-> D-Erythrose4-phosphate [cytosol]

2198. L-erythro-4-hydroxyglutamate mitochondrial transport via diffusion
   4-Hydroxy-L-glutamate [extracellular] <-> 4-Hydroxy-L-glutamate [cytosol]

2199. L-erythro-4-hydroxyglutamate peroxisomal transport via diffusion
   4-Hydroxy-L-glutamate [extracellular] <-> 4-Hydroxy-L-glutamate [cytosol]

2200. Dihydropteroate mitochondrial transport via diffusion
   Dihydropteroate [extracellular] <-> Dihydropteroate [cytosol]

2201. dhnpt mitochondrial transport
   Dihydroneopterin [extracellular] <-> Dihydroneopterin [cytosol]

2202. dihydrofolate reversible mitochondrial transport
   Dihydrofolate [extracellular] <-> Dihydrofolate [cytosol]

2203. dihydroxyacetone phosphate transport, mitochondrial
   Glycerone-phosphate [extracellular] <-> Glycerone-phosphate [cytosol]

2204. Glycerol-3-phosphate dehydrogenase, mitochondrial
   FAD [extracellular] + Glycerol-3-phosphate [extracellular] <-> Glycerone-phosphate [cytosol] + FADH2 [cytosol]

2205. TCP8
   Glycerone-phosphate [extracellular] <-> Glycerone-phosphate [cytosol]

2206. JM_Cre_562
   Phosphate [extracellular] + Glycerone-phosphate [extracellular] <-> Phosphate [cytosol] + Glycerone-phosphate [cytosol]

2207. CO2 transport (diffusion), mitochondrial
   CO2 [extracellular] <-> CO2 [cytosol]

2208. CMP transport, diffusion, mitochondrial
   CMP [extracellular] <-> CMP [cytosol]

2209. O-acetylcarnintine transport into mitochondria via diffusion
   O-Acetylcarnitine [extracellular] <-> O-Acetylcarnitine [cytosol]

2210. acetylcarnitine transport out of peroxisome
   O-Acetylcarnitine [extracellular] <-> O-Acetylcarnitine [cytosol]

Subsystem: Transport